Pathway: Nitrogen cycle - Arthrobacter sp. PAMC25284
KEGG pathway artc01310
Organism: Arthrobacter sp. PAMC25284 (Prokaryotes > Bacteria > Actinomycetota > Arthrobacter)
Genes are placed on KEGG's reference pathway by orthology. The organism may not use every step.
Only part of this genome's gene assignments is listed here.
Class: Pathway map

Reactions:
  Nitrate => Nitrite. Nitrite + Acceptor + H2O <=> Nitrate + Reduced acceptor (R00798, EC 1.7.99.-). Catalysed by assimilatory nitrate reductase electron transfer subunit: KY499_06430.
